Universal-model-MNXref-all (YunliEricHsieh/IMIC): Reactions with no subsystem (part 47 of 226)
Organism: an organism or community that the file does not name
64337 reactions.

12483. MNXR104576_c
   CMP + Disialyl galactosylgloboside (homo sapiens) <-> CMP-N-acetyl-beta-neuraminate + Sialyl galactosylgloboside (homo sapiens)  (cytosol)

12484. MNXR104577_c
   CMP + Disialyl galactosylgloboside <-> CMP-N-acetyl-beta-neuraminate + Sialyl galactosylgloboside  (cytosol)

12485. MNXR104578_c
   CMP + GD3 (homo sapiens) <-> CMP-N-acetyl-beta-neuraminate + Ganglioside GM3 (homo sapiens)  (cytosol)

12486. MNXR104579_c
   CMP + GD3 <-> CMP-N-acetyl-beta-neuraminate + Alpha-N-acetylneuraminosyl-(2->3)-beta-D-galactosyl-(1->4)-beta-D-glucosylceramide(1-)  (cytosol)

12487. MNXR104580_c
   CMP + GT3 (homo sapiens) <-> CMP-N-acetyl-beta-neuraminate + GD3 (homo sapiens)  (cytosol)

12488. MNXR104581_c
   CMP + GT3 <-> CMP-N-acetyl-beta-neuraminate + GD3  (cytosol)

12489. MNXR104582_c
   CMP + GQ1b (homo sapiens) <-> CMP-N-acetyl-beta-neuraminate + GT1b (homo sapiens)  (cytosol)

12490. MNXR104583_c
   CMP + GQ1b <-> CMP-N-acetyl-beta-neuraminate + GT1b  (cytosol)

12491. MNXR104584_c
   CMP + GT1a (homo sapiens) <-> CMP-N-acetyl-beta-neuraminate + GD1a (homo sapiens)  (cytosol)

12492. MNXR104585_c
   CMP + ganglioside GT1a (d18:1(4E)) <-> CMP-N-acetyl-beta-neuraminate + N-acetylneuraminosyl-D-galactosyl-N-acetyl-D-galactosaminyl-(N-acetylneuraminosyl)-D-galactosyl-D-glucosylceramide dianion  (cytosol)

12493. MNXR104586_c
   CMP + GD1c (homo sapiens) <-> CMP-N-acetyl-beta-neuraminate + GM1b (homo sapiens)  (cytosol)

12494. MNXR104588_c
   CMP + GP1c alpha (homo sapiens) <-> CMP-N-acetyl-beta-neuraminate + GQ1c (homo sapiens)  (cytosol)

12495. MNXR104590_c
   CMP + 3',8'-LD1 <-> CMP-N-acetyl-beta-neuraminate + Sialyl-3-paragloboside  (cytosol)

12496. MNXR108969_c
   CMP + an N-acetyl-alpha-neuraminyl-(2->8)-N-acetyl-alpha-neuraminyl-(2->3)-beta-D-galactosyl derivative <-> CMP-N-acetyl-beta-neuraminate + an N-acetyl-alpha-neuraminyl-(2->3)-beta-D-galactosyl derivative  (cytosol)

12497. MNXR109014_c
   CMP + alpha-N-Acetylneuraminyl-2,3-beta-D-galactose-1,3-(alpha-N- acetylneuraminyl-2,6)-N-acetyl-D-galactosaminyl-R <-> CMP-N-acetyl-beta-neuraminate + an N-acetyl-alpha-neuraminyl-(2->3)-beta-D-galactosyl-(1->3)-N-acetyl-beta-D-galactosaminyl derivative  (cytosol)

12498. MNXR109696_c
   alpha-N-Acetylneuraminyl-2,6-beta-D-galactosyl-1,4-N-acetyl-D-glucosaminyl-glycoprotein + CMP <-> CMP-N-acetyl-beta-neuraminate + beta-D-Galactosyl-1,4-N-acetyl-D-glucosaminyl-glycoprotein  (cytosol)

12499. MNXR115169_c
   CMP + a sialyl-T-antigen <-> CMP-N-acetyl-beta-neuraminate + core 1  (cytosol)

12500. MNXR115170_c
   CMP + a 1,2-diacyl-3-[3-(N-acetyl-alpha-D-neuraminyl)-beta-D-galactosyl]-sn-glycerol <-> CMP-N-acetyl-beta-neuraminate + a 1,2-diacyl-3-O-(beta-D-galactopyranosyl)-sn-glycerol  (cytosol)

12501. MNXR115171_c
   CMP + an N-acetyl-alpha-neuraminyl-(2->3)-beta-D-galactosyl-(1->4)-N-acetyl-beta-D-glucosaminyl derivative <-> CMP-N-acetyl-beta-neuraminate + a beta-D-galactosyl-(1->4)-N-acetyl-beta-D-glucosaminyl derivative  (cytosol)

12502. MNXR115172_c
   CMP + an N-acetyl-alpha-neuraminyl-(2->3)-beta-D-galactosyl-(1->3)-[(alpha-N-acetylneuraminyl-(2->6)]-N-acetyl-alpha-D-galactosaminyl-R <-> CMP-N-acetyl-beta-neuraminate + an N-acetyl-alpha-neuraminyl-(2->3)-beta-D-galactosyl-(1->3)-N-acetyl-alpha-D-galactosaminyl derivative  (cytosol)

12503. MNXR119252_c
   beta-D-galactosyl-(1->3)-[(2->6)-N-acetyl-alpha-neuraminyl]-(N-acetyl-D-galactosaminyl)-R + CMP <-> CMP-N-acetyl-beta-neuraminate + a beta-D-galactosyl-(1->3)-N-acetyl-alpha-D-galactosaminyl derivative  (cytosol)

12504. MNXR119253_c
   CMP + an N-acetyl-alpha-neuraminyl-(2->6)-beta-D-galactosyl-(1->4)-N-acetyl-beta-D-glucosaminyl-R <-> CMP-N-acetyl-beta-neuraminate + a beta-D-galactosyl-(1->4)-N-acetyl-beta-D-glucosaminyl derivative  (cytosol)

12505. MNXR121544_c
   CMP + an N-acetyl-alpha-neuraminyl-(2->3)-beta-D-galactosyl-(1->3)-N-acetyl-beta-D-glucosaminyl-R <-> CMP-N-acetyl-beta-neuraminate + a beta-D-galactosyl-(1->3)-N-acetyl-beta-D-glucosaminyl derivative  (cytosol)

12506. MNXR121556_c
   CMP + an N-acetyl-alpha-neuraminyl-2,6-beta-D-galactosyl-R <-> CMP-N-acetyl-beta-neuraminate + a beta-D-galactoside  (cytosol)

12507. MNXR121566_c
   CMP + ganglioside GD2 (d18:1(4E)) <-> N-Acetyl-D-galactosaminyl-(N-acetylneuraminyl)-D-galactosyl-D-glucosylceramide + CMP-N-acetyl-beta-neuraminate  (cytosol)

12508. MNXR148821_c
   N-Acetyl-D-galactosaminyl-(N-acetylneuraminyl)-D-galactosyl-D-glucosylceramide + H2O <-> N-acetyl-D-galactosamine + ganglioside GM3 (d18:1(4E))  (cytosol)

12509. MNXR120148_c
   N-acetyl-D-galactosamine + 4-deoxy-L-threo-hex-4-enopyranuronate <-> 4-deoxy-beta-D-gluc-4-enuronosyl-(1,4)-N-acetyl-D-galactosamine + H2O  (cytosol)

12510. MNXR131894_c
   N-acetyl-D-galactosamine + 2-nitrophenol <-> o-Nitrophenyl-alpha-N-acetylgalactosaminide + H2O  (cytosol)

12511. MNXR131896_c
   N-acetyl-D-galactosamine + N-Acetyl-D-galactosaminyl-1,3-D-galactosyl-1,4-D-galactosyl-1,4-D-glucopyranose <-> Globopentaose + H2O  (cytosol)

12512. MNXR132147_c
   N-acetyl-D-galactosamine + 4-nitrophenol <-> p-Nitrophenyl-N-acetyl-alpha-D-galactosaminide + H2O  (cytosol)

12513. MNXR148200_c
   N-acetyl-D-galactosamine + Lactosylceramide <-> GA2 + H2O  (cytosol)

12514. MNXR148193_c
   UDP + GA2 <-> UDP-N-acetyl-D-galactosamine + Lactosylceramide  (cytosol)

12515. MNXR109937_c
   UDP + N-Acetyl-alpha-D-galactosaminyl-polypeptide <-> [Protein]-L-serine + UDP-N-acetyl-D-galactosamine  (cytosol)

12516. MNXR112726_c
   GDP + G13052 <-> [Protein]-L-serine + GDP-L-fucose  (cytosol)

12517. MNXR112735_c
   UDP + G12573 <-> [Protein]-L-serine + UDP-N-acetyl-D-glucosamine  (cytosol)

12518. MNXR113086_c
   N-acetyl-D-glucosamine + [Protein]-L-serine <-> [Protein]-3-O-(N-acetyl-D-glucosaminyl)-L-serine + H2O  (cytosol)

12519. MNXR173794_c
   N-acetyl-D-glucosamine + [Protein]-L-serine <-> [Protein]-3-O-(N-acetyl-D-glucosaminyl)-L-serine + H2O  (cytosol)

12520. MNXR173795_c
   N-acetyl-beta-D-glucosamine + [Protein]-L-serine <-> [Protein]-3-O-(N-acetyl-D-glucosaminyl)-L-serine + H2O  (cytosol)

12521. MNXR173798_c
   UDP + [Protein]-3-O-(N-acetyl-D-glucosaminyl)-L-serine <-> UDP-N-acetyl-alpha-D-glucosamine + [Protein]-L-serine  (cytosol)

12522. MNXR157951_c
   N-acetyl-alpha-D-galactosaminyl-diphospho-ditrans,octacis-undecaprenol + UDP-N-acetyl-alpha-D-glucosamine + UDP-alpha-D-glucose + 2 dTDP-beta-L-rhamnose <-> Periplasmic O antigen group O:57 repeat unit on undecaprenyl diphosphate carrier + 2 UDP + 2 dTDP  (cytosol)

12523. MNXR160046_c
   Periplasmic O antigen group O:57 polysaccharide with a short chain length (15 repeat units) + 4 undecaprenyl diphosphate <-> 5 Periplasmic O antigen group O:57 repeat unit on undecaprenyl diphosphate carrier  (cytosol)

12524. MNXR110480_c
   3 H(+) + dTDP + premithramycin A2' <-> Premithramycin A1 + dTDP-beta-D-oliose  (cytosol)

12525. MNXR134733_c
   dTDP + Premithramycin A1 <-> dTDP-beta-D-olivose + Premithramycinone  (cytosol)

12526. MNXR134702_c
   dTDP + Urdamycin B <-> dTDP-beta-D-olivose + 100-1  (cytosol)

12527. MNXR134703_c
   2 dTDP + 124-1 <-> dTDP-beta-L-rhodinose + dTDP-beta-D-olivose + 104-2  (cytosol)

12528. MNXR134705_c
   Urdamycin F + 3 dTDP <-> 2 dTDP-beta-L-rhodinose + dTDP-beta-D-olivose + Urdamycinone F  (cytosol)

12529. MNXR134706_c
   dTDP + urdamycin A <-> dTDP-beta-D-olivose + Urdamycin G  (cytosol)

12530. MNXR134734_c
   2 dTDP + Premithramycin B <-> 2 dTDP-beta-D-olivose + premithramycin A3'  (cytosol)

12531. MNXR110481_c
   3 H(+) + dTDP + premithramycin A3' <-> dTDP-beta-D-mycarose + premithramycin A2'  (cytosol)

12532. MNXR117812_c
   3 H(+) + dTDP-4-dehydro-3-C-methyl-2,6-dideoxy-alpha-D-glucose + NADPH <-> NADP(+) + dTDP-beta-D-mycarose  (cytosol)

12533. MNXR111082_c
   H(+) + (22S)-22-hydroxycampest-4-en-3-one + NADPH <-> NADP(+) + (22S,24R)-22-hydroxy-5alpha-ergostan-3-one  (cytosol)

12534. MNXR111088_c
   H(+) + 5alpha-campestan-3-one + O2 + NADPH <-> NADP(+) + (22S,24R)-22-hydroxy-5alpha-ergostan-3-one + H2O  (cytosol)

12535. MNXR111101_c
   H(+) + O2 + NADPH + Typhasterol <-> NADP(+) + Castasterone + H2O  (cytosol)

12536. MNXR111105_c
   H(+) + 6-Deoxotyphasterol + O2 + NADPH <-> NADP(+) + 6-Deoxocastasterone + H2O  (cytosol)

12537. MNXR111261_c
   2 H(+) + 3-hydroxybenzoate + NADPH <-> 3-hydroxybenzaldehyde + NADP(+) + H2O  (cytosol)

12538. MNXR111262_c
   2 H(+) + NADH + 3-hydroxybenzoate <-> 3-hydroxybenzaldehyde + NAD(+) + H2O  (cytosol)

12539. MNXR132831_c
   Reduced acceptor + adenine + 3-hydroxybenzaldehyde <-> 3-Hydroxybenzyladenine + ubiquinone-0 + H2O  (cytosol)

12540. MNXR109359_c
   H(+) + NADH + quinolin-4-ol + O2 <-> 3-hydroxy-1H-quinolin-4-one + NAD(+) + H2O  (cytosol)

12541. MNXR149028_c
   H(+) + N-formylanthranilate + CO <-> 3-hydroxy-1H-quinolin-4-one + O2  (cytosol)

12542. MNXR149029_c
   3-hydroxy-1H-quinolin-4-one + O2 <-> N-formylanthranilate + carbon monoxide(1+)  (cytosol)

12543. MNXR134726_c
   tetracenomycin M + carbon monoxide(1+) <-> H(+) + Tetracenomycin F2  (cytosol)

12544. MNXR112785_c
   9,14-Decaketide intermediate 1 <-> Acyl-carrier protein + Tetracenomycin F2  (cytosol)

12545. MNXR110417_c
   10 malonyl-CoA + Acyl-carrier protein <-> 10 CO2 + 3,5,7,9,11,13,15,17,19-Nonaoxo-eicosanoyl-[acp] + 10 CoA  (cytosol)

12546. MNXR112695_c
   7,9,12-Decaketide intermediate 1 <-> 3,5,7,9,11,13,15,17,19-Nonaoxo-eicosanoyl-[acp]  (cytosol)

12547. MNXR112704_c
   9,14-Decaketide intermediate 1 + 2 H2O <-> 3,5,7,9,11,13,15,17,19-Nonaoxo-eicosanoyl-[acp]  (cytosol)

12548. MNXR135513_c
   acetyl-CoA + 9 malonyl-CoA <-> 9 CO2 + 3,5,7,9,11,13,15,17,19-Nonaoxo-eicosanoyl-[acp] + 9 CoA  (cytosol)

12549. MNXR135516_c
   NADH + 3,5,7,9,11,13,15,17,19-Nonaoxo-eicosanoyl-[acp] <-> 9-Hydroxy-3,5,7,11,13,15,17,19-nonaoxo-eicosanoyl-[acp] + NAD(+)  (cytosol)

12550. MNXR109361_c
   2 H(+) + NADH + 2-aminobenzenesulfonate + O2 <-> 2,3-dihydroxybenzenesulfonate + NH4(+) + NAD(+)  (cytosol)

12551. MNXR115589_c
   H(+) + (2Z,4E)-2-hydroxy-6-oxo-6-sulfonatohexa-2,4-dienoate <-> 2,3-dihydroxybenzenesulfonate + O2  (cytosol)

12552. MNXR151920_c
   3 H(+) + sulfite + (2E,4Z)-2-hydroxyhexa-2,4-dienedioate <-> 2,3-dihydroxybenzenesulfonate + O2 + H2O  (cytosol)

12553. MNXR151921_c
   3 H(+) + sulfite + (2Z,4E)-2-hydroxyhexa-2,4-dienedioate <-> 2,3-dihydroxybenzenesulfonate + O2 + H2O  (cytosol)

12554. MNXR108118_c
   (2R)-1-(4-hydroxyphenyl)-2-aminoethanol <-> (4-hydroxyphenyl)acetaldehyde + NH4(+)  (cytosol)

12555. MNXR108119_c
   methylamine + (4-hydroxyphenyl)acetaldehyde <-> (R)-synephrine  (cytosol)

12556. MNXR119204_c
   4-[(E)-2-(methylamino)ethenyl]phenol + H2O <-> (R)-synephrine  (cytosol)

12557. MNXR119206_c
   4-[(2Z)-2-(methylimino)ethyl]phenol + H2O <-> methylamine + (4-hydroxyphenyl)acetaldehyde  (cytosol)

12558. MNXR108301_c
   hexanoate + methylamine <-> N-methylhexanamide + H2O  (cytosol)

12559. MNXR109199_c
   H(+) + L-Metanephrine + O2 + H2O <-> methylamine + 3-methoxy-4-hydroxyphenylglycolaldehyde + H2O2  (cytosol)

12560. MNXR109895_c
   methylamine + glyoxylate + H2O2 <-> sarcosine + O2 + H2O  (cytosol)

12561. MNXR121930_c
   methylamine + acetyl phosphate + Acceptor + H2O <-> sarcosine + a reduced unknown two electron carrier + phosphate  (cytosol)

12562. MNXR123797_c
   a 5,10-methenyltetrahydrofolate + 2 a reduced electron-transfer flavoprotein + glycine <-> a tetrahydrofolate + sarcosine + 2 an oxidized electron-transfer flavoprotein  (cytosol)

12563. MNXR115909_c
   a tetrahydrofolate + N(6)-(S(8)-aminomethyldihydrolipoyl)-L-lysine residue <-> a 5,10-methylenetetrahydrofolate + N(6)-dihydrolipoyl-L-lysine residue + NH4(+)  (cytosol)

12564. MNXR115952_c
   a tetrahydrofolate + L-serine <-> a 5,10-methylenetetrahydrofolate + glycine + H2O  (cytosol)

12565. MNXR116057_c
   a 5,10-methenyltetrahydrofolate + NADPH <-> a 5,10-methylenetetrahydrofolate + NADP(+)  (cytosol)

12566. MNXR119702_c
   CMP + a 5,10-methylenetetrahydrofolate + H2O <-> a tetrahydrofolate + 5-hydroxymethylcytidine 5'-phosphate  (cytosol)

12567. MNXR115928_c
   a tetrahydrofolate + N-formimidoyl-L-glutamate <-> L-glutamate + a 5-formiminotetrahydrofolate  (cytosol)

12568. MNXR114214_c
   H(+) + gamma-L-glutamyltyramine + ADP + phosphate <-> ATP + tyramine + L-glutamate  (cytosol)

12569. MNXR107480_c
   H(+) + N-[(E)-feruloyl]tyramine + CoA <-> (E)-feruloyl-CoA + tyramine  (cytosol)

12570. MNXR109826_c
   3-hydroxy-3-(4-hydroxy-3-methoxyphenyl)propanoyl-CoA <-> (E)-feruloyl-CoA + H2O  (cytosol)

12571. MNXR110370_c
   5-Hydroxyferuloyl-CoA <-> (E)-feruloyl-CoA  (cytosol)

12572. MNXR111572_c
   3 H(+) + 3 malonyl-CoA + (E)-feruloyl-CoA <-> 3 CO2 + homoeriodictyol chalcone + 4 CoA  (cytosol)

12573. MNXR111575_c
   (S)-homoeriodictyol <-> homoeriodictyol chalcone  (cytosol)

12574. MNXR111613_c
   homoeriodictyol chalcone <-> trans-2',3,4,4',6'-pentahydroxychalcone  (cytosol)

12575. MNXR111571_c
   3 H(+) + 3 malonyl-CoA + (E)-caffeoyl-CoA <-> 3 CO2 + 4 CoA + trans-2',3,4,4',6'-pentahydroxychalcone  (cytosol)

12576. MNXR111574_c
   (S)-eriodictyol <-> trans-2',3,4,4',6'-pentahydroxychalcone  (cytosol)

12577. MNXR142284_c
   2',3,4,4',6'-pentahydroxychalcone 4'-O-beta-D-glucoside <-> trans-2',3,4,4',6'-pentahydroxychalcone  (cytosol)

12578. MNXR179877_c
   4 malonyl-CoA + 4 (E)-caffeoyl-CoA <-> 3 CO2 + 8 CoA + 3 trans-2',3,4,4',6'-pentahydroxychalcone  (cytosol)

12579. MNXR112291_c
   H(+) + hexanoyl-CoA + malonyl-CoA + (E)-feruloyl-CoA + H2O <-> 2 CO2 + 1-Dehydro-[6]-gingerdione + 3 CoA  (cytosol)

12580. MNXR112294_c
   1-Dehydro-[6]-gingerdione <-> gingerol  (cytosol)

12581. MNXR112300_c
   5 H(+) + malonyl-CoA + (E)-feruloyl-CoA <-> CO2 + CoA + Feruloyl-diketide-CoA  (cytosol)

12582. MNXR112303_c
   (E)-4-coumaroyl-CoA + Feruloyl-diketide-CoA + H2O <-> 4 H(+) + CO2 + 2 CoA + Demethoxycurcumin  (cytosol)

12583. MNXR112302_c
   4 H(+) + CO2 + 2 CoA + Demethoxycurcumin <-> (E)-feruloyl-CoA + p-Coumaroyl-diketide-CoA + H2O  (cytosol)

12584. MNXR112304_c
   4 H(+) + CO2 + 2 CoA + Curcumin <-> (E)-feruloyl-CoA + Feruloyl-diketide-CoA + H2O  (cytosol)

12585. MNXR112546_c
   16-hydroxyhexadecanoate + (E)-feruloyl-CoA <-> 16-feruloyloxyhexadecanoate + CoA  (cytosol)

12586. MNXR112692_c
   2 H(+) + Subaphyllin + CoA <-> putrescine + (E)-feruloyl-CoA  (cytosol)

12587. MNXR112691_c
   (E)-4-coumaroyl-CoA + putrescine <-> 2 H(+) + CoA + p-coumaroylputrescine  (cytosol)

12588. MNXR116643_c
   putrescine + O2 + NADPH <-> H(+) + N-hydroxyputrescine + NADP(+) + H2O  (cytosol)

12589. MNXR116644_c
   H(+) + succinyl-CoA + N-hydroxyputrescine <-> CoA + N-(3-carboxypropanoyl)-N-hydroxyputrescine  (cytosol)

12590. MNXR116645_c
   H(+) + diphosphate + pre-putrebactin + AMP <-> ATP + 2 N-(3-carboxypropanoyl)-N-hydroxyputrescine  (cytosol)

12591. MNXR116647_c
   H(+) + O2 + NADPH + N-(3-carboxypropanoyl)-N-hydroxyputrescine <-> NADP(+) + 3-[4-amino-3-hydroxybutyl]-hydroxy-carbamoyl-propanoate + H2O  (cytosol)

12592. MNXR111303_c
   H(+) + salicylate + O2 + NADPH <-> NADP(+) + 2,5-dihydroxybenzoate + H2O  (cytosol)

12593. MNXR111340_c
   H(+) + 2',7-dihydroxy-4',5'-methylenedioxyisoflavone + NADPH <-> NADP(+) + (+)-Sophorol  (cytosol)

12594. MNXR111341_c
   H(+) + (+)-Sophorol + NADPH <-> (+)-maackiain + NADP(+) + H2O  (cytosol)

12595. MNXR111342_c
   (+)-maackiain <-> (+)-6a-hydroxymaackiain  (cytosol)

12596. MNXR119952_c
   a reduced flavin + O2 + (+)-pisatin <-> an oxidized flavin + formaldehyde + (+)-6a-hydroxymaackiain + H2O  (cytosol)

12597. MNXR117941_c
   CO2 + (E)-4-hydroxyphenylacetaldehyde oxime + 2 an oxidized flavin + 3 H2O <-> 2 a reduced flavin + 2 O2 + L-tyrosine  (cytosol)

12598. MNXR117951_c
   a reduced flavin + 7-dehydrocholesterol + O2 <-> an oxidized flavin + 3beta-hydroxycholest-5-en-7-one + H2O  (cytosol)

12599. MNXR117997_c
   CO2 + (9Z)-tricosene + an oxidized flavin + H2O <-> (15Z)-tetracos-15-enal + a reduced flavin + O2  (cytosol)

12600. MNXR117998_c
   H(+) + NADH + (15Z)-tetracosenoyl-CoA <-> (15Z)-tetracos-15-enal + CoA + NAD(+)  (cytosol)

12601. MNXR176658_c
   CO2 + (9Z)-tricosene + NADP(+) + H2O <-> H(+) + (15Z)-tetracos-15-enal + O2 + NADPH  (cytosol)

12602. MNXR181345_c
   (15Z)-tetracos-15-enal + NADPH <-> tetracosan-1-ol + NADP(+)  (cytosol)

12603. MNXR181346_c
   NADH + (15Z)-tetracos-15-enal <-> tetracosan-1-ol + NAD(+)  (cytosol)

12604. MNXR181464_c
   H(+) + NADPH + tetracosanal <-> tetracosan-1-ol + NADP(+)  (cytosol)

12605. MNXR181465_c
   H(+) + NADH + tetracosanal <-> tetracosan-1-ol + NAD(+)  (cytosol)

12606. MNXR182471_c
   tetracosan-1-ol + O2 <-> H2O2 + tetracosanal  (cytosol)

12607. MNXR132957_c
   2 H(+) + NADH + tetracosanoate <-> NAD(+) + tetracosanal + H2O  (cytosol)

12608. MNXR178607_c
   H(+) + tetracosanal <-> tricosane + carbon monoxide(1+)  (cytosol)

12609. MNXR136428_c
   HCOO- + formate + carbon monoxide(1+) + 3-(methylsulfanyl)propanoate <-> 1,2-dihydroxy-5-(methylsulfanyl)pent-1-en-3-one + O2  (cytosol)

12610. MNXR100653_c
   2 H(+) + 1,2-dihydroxy-5-(methylsulfanyl)pent-1-en-3-one + phosphate <-> 2-Hydroxy-3-keto-5-methylthiopentenyl-1-phosphate + H2O  (cytosol)

12611. MNXR151429_c
   2 H(+) + 5-methylsulfanyl-2,3-dioxopentyl phosphate <-> 2-Hydroxy-3-keto-5-methylthiopentenyl-1-phosphate  (cytosol)

12612. MNXR155842_c
   2-Hydroxy-3-keto-5-methylthiopentenyl-1-phosphate <-> S-methyl-5-thio-D-ribulose 1-phosphate  (cytosol)

12613. MNXR118475_c
   S-methyl-1-thio-D-xylulose 5-phosphate <-> S-methyl-5-thio-D-ribulose 1-phosphate  (cytosol)

12614. MNXR125830_c
   5-methylsulfanyl-2,3-dioxopentyl phosphate + H2O <-> S-methyl-5-thio-D-ribulose 1-phosphate  (cytosol)

12615. MNXR159515_c
   5-(methylthio)-2,3-dioxopentyl phosphate + H2O <-> S-methyl-5-thio-D-ribulose 1-phosphate  (cytosol)

12616. MNXR170822_c
   2-(methylsulfanyl)acetaldehyde + dihydroxyacetone phosphate <-> S-methyl-5-thio-D-ribulose 1-phosphate  (cytosol)

12617. MNXR170948_c
   S-methyl-1-thiol-D-ribulose 5-phosphate <-> S-methyl-5-thio-D-ribulose 1-phosphate  (cytosol)

12618. MNXR179391_c
   CPD-84 <-> S-methyl-5-thio-D-ribulose 1-phosphate  (cytosol)

12619. MNXR188460_c
   S-methyl-5-thio-alpha-D-ribose 1-phosphate <-> S-methyl-5-thio-D-ribulose 1-phosphate  (cytosol)

12620. MNXR188462_c
   5-Methylthio-5-deoxy-D-ribose 1-phosphate <-> S-methyl-5-thio-D-ribulose 1-phosphate  (cytosol)

12621. MNXR159731_c
   1-deoxy-D-xylulose 5-phosphate + methanethiol <-> 2-Hydroxy-3-keto-5-methylthiopentenyl-1-phosphate  (cytosol)

12622. MNXR182706_c
   CPD-84 <-> 2-Hydroxy-3-keto-5-methylthiopentenyl-1-phosphate  (cytosol)

12623. MNXR126089_c
   5-methylsulfanyl-2,3-dioxopentyl phosphate + H2O <-> 1,2-dihydroxy-5-(methylsulfanyl)pent-1-en-3-one + phosphate  (cytosol)

12624. MNXR136427_c
   HCOO- + 4-methylsulfanyl-2-oxobutanoate + formate <-> 1,2-dihydroxy-5-(methylsulfanyl)pent-1-en-3-one + O2  (cytosol)

12625. MNXR152599_c
   1,2-dihydroxy-5-(methylsulfanyl)pent-1-en-3-one + phosphate <-> 2-Hydroxy-3-keto-5-methylthiopentenyl-1-phosphate + H2O  (cytosol)

12626. MNXR151428_c
   5-methylsulfanyl-2,3-dioxopentyl phosphate <-> 2-Hydroxy-3-keto-5-methylthiopentenyl-1-phosphate  (cytosol)

12627. MNXR152743_c
   formate + CO + 3-methylthiopropionate <-> 1,2-dihydroxy-5-(methylsulfanyl)pent-1-en-3-one + O2  (cytosol)

12628. MNXR152744_c
   2 H(+) + formate + CO + 3-(methylsulfanyl)propanoate <-> 1,2-dihydroxy-5-(methylsulfanyl)pent-1-en-3-one + O2  (cytosol)

12629. MNXR152745_c
   H(+) + formate + carbon monoxide(1+) + 3-(methylsulfanyl)propanoate <-> 1,2-dihydroxy-5-(methylsulfanyl)pent-1-en-3-one + O2  (cytosol)

12630. MNXR179859_c
   4 formate + 3 carbon monoxide(1+) + 2 3-(methylsulfanyl)propanoate <-> 2 1,2-dihydroxy-5-(methylsulfanyl)pent-1-en-3-one + 3 O2  (cytosol)

12631. MNXR95227_c
   2 H(+) + 4-methylsulfanyl-2-oxobutanoate + formate <-> 1,2-dihydroxy-5-(methylsulfanyl)pent-1-en-3-one + O2  (cytosol)

12632. MNXR97495_c
   formate + CO + 3 Methylthiopropionate <-> 1,2-dihydroxy-5-(methylsulfanyl)pent-1-en-3-one + O2  (cytosol)

12633. MNXR146197_c
   H(+) + quercetin + O2 <-> 2-(3,4-dihydroxybenzoyloxy)-4,6-dihydroxybenzoate + carbon monoxide(1+)  (cytosol)

12634. MNXR117612_c
   3,4-dihydroxybenzoate + 2,4,6-Trihydroxybenzoic acid <-> 2-(3,4-dihydroxybenzoyloxy)-4,6-dihydroxybenzoate + H2O  (cytosol)

12635. MNXR146196_c
   2-(3,4-dihydroxybenzoyloxy)-4,6-dihydroxybenzoate + CO <-> quercetin + O2  (cytosol)

12636. MNXR113616_c
   myricetin + [Oxidized NADPH---hemoprotein reductase] + H2O <-> quercetin + [Reduced NADPH---hemoprotein reductase] + O2  (cytosol)

12637. MNXR117611_c
   H(+) + rutinose + quercetin <-> rutin + H2O  (cytosol)

12638. MNXR143870_c
   H(+) + beta-L-rhamnose + quercetin 3-O-beta-D-glucoside <-> rutin + H2O  (cytosol)

12639. MNXR118388_c
   quercetin + a reduced flavin + O2 <-> an oxidized flavin + quercetagetin + H2O  (cytosol)

12640. MNXR118067_c
   2 a reduced flavin + (-)-vetispiradiene + 2 O2 <-> 2 an oxidized flavin + solavetivone + 3 H2O  (cytosol)

12641. MNXR118117_c
   taxusin + a reduced flavin + O2 <-> an oxidized flavin + 2alpha-hydroxytaxusin + H2O  (cytosol)

12642. MNXR118118_c
   7beta-hydroxytaxusin + a reduced flavin + O2 <-> an oxidized flavin + 2alpha, 7beta-dihydroxytaxusin + H2O  (cytosol)

12643. MNXR118119_c
   a reduced flavin + O2 + 2alpha-hydroxytaxusin <-> an oxidized flavin + 2alpha, 7beta-dihydroxytaxusin + H2O  (cytosol)

12644. MNXR118121_c
   11alpha,30-dihydroxy-beta-amyrin + a reduced flavin + O2 <-> an oxidized flavin + 30-hydroxy-11-oxo-beta-amyrin + 2 H2O  (cytosol)

12645. MNXR118124_c
   lupeol + a reduced flavin + O2 <-> an oxidized flavin + betulin + H2O  (cytosol)

12646. MNXR118125_c
   a reduced flavin + O2 + betulin <-> an oxidized flavin + Lup-20(29)-en-28-al, 3beta-hydroxy- + 2 H2O  (cytosol)

12647. MNXR118126_c
   a reduced flavin + O2 + Lup-20(29)-en-28-al, 3beta-hydroxy- <-> an oxidized flavin + betulinic acid + H2O  (cytosol)

12648. MNXR118127_c
   uvaol + an oxidized flavin + H2O <-> alpha-amyrin + a reduced flavin + O2  (cytosol)

12649. MNXR118131_c
   alpha-amyrin + 3 a reduced flavin + 3 O2 <-> 3 an oxidized flavin + ursolic acid + 4 H2O  (cytosol)

12650. MNXR118128_c
   uvaol + a reduced flavin + O2 <-> an oxidized flavin + ursolic aldehyde + 2 H2O  (cytosol)

12651. MNXR118129_c
   a reduced flavin + O2 + ursolic aldehyde <-> an oxidized flavin + ursolic acid + H2O  (cytosol)

12652. MNXR118130_c
   lupeol + 3 a reduced flavin + 3 O2 <-> 3 an oxidized flavin + betulinic acid + 4 H2O  (cytosol)

12653. MNXR118205_c
   4-hydroxyphenylacetonitrile + a reduced flavin + O2 <-> an oxidized flavin + (R)-4-hydroxymandelonitrile + H2O  (cytosol)

12654. MNXR118259_c
   formate + 3 an oxidized flavin + 4,4-dimethyl-8,14-cholestadien-3beta-ol + 4 H2O <-> 24,25-dihydrolanosterol + 3 a reduced flavin + 3 O2  (cytosol)

12655. MNXR144150_c
   24,25-dihydrolanosterol + a reduced flavin + O2 <-> an oxidized flavin + 4,4-dimethyl-14alpha-hydroxymethyl-5alpha-cholest-8-en-3beta-ol + H2O  (cytosol)

12656. MNXR118315_c
   a reduced flavin + (S)-N-methylcanadine + O2 <-> an oxidized flavin + (S)-1-hydroxy-N-methylcanadine + H2O  (cytosol)

12657. MNXR118316_c
   (13S,14R)-13-O-acetyl-1-hydroxy-N-methylcanadine + a reduced flavin + O2 <-> (13S,14R)-13-O-acetyl-1,8-dihydroxy-N-methylcanadine + an oxidized flavin + H2O  (cytosol)

12658. MNXR118317_c
   (13S,14R)-13-O-acetyl-1,8-dihydroxy-N-methylcanadine <-> H(+) + 3-O-acetyl-4'-O-demethylpapaveroxine  (cytosol)

12659. MNXR163439_c
   3-O-acetyl-4'-O-demethylpapaveroxine + H2O <-> H(+) + acetate + 4'-O-Desmethylpapaveroxine  (cytosol)

12660. MNXR115550_c
   acetate + a [histone]-L-lysine <-> N(6)-acetyl-L-lysine residue + H2O  (cytosol)

12661. MNXR115962_c
   acetyl-CoA + a [histone]-L-lysine <-> N(6)-acetyl-L-lysine residue + CoA  (cytosol)

12662. MNXR119084_c
   nicotinamide + a [histone]-L-lysine + 2''-O-acetyl-ADP-D-ribose <-> N(6)-acetyl-L-lysine residue + NAD(+) + H2O  (cytosol)

12663. MNXR123376_c
   nicotinamide + a [protein]-L-lysine + 2''-O-acetyl-ADP-D-ribose <-> N(6)-acetyl-L-lysine residue + NAD(+) + H2O  (cytosol)

12664. MNXR123393_c
   acetyl-CoA + a [protein]-L-lysine <-> N(6)-acetyl-L-lysine residue + CoA  (cytosol)

12665. MNXR124079_c
   acetyl-CoA + an [alpha-tubuline]-L-lysine <-> N(6)-acetyl-L-lysine residue + CoA  (cytosol)

12666. MNXR164140_c
   acetate + a [protein]-L-lysine <-> N(6)-acetyl-L-lysine residue + H2O  (cytosol)

12667. MNXR183941_c
   BCCP-monomers + acetate <-> N(6)-acetyl-L-lysine residue + H2O  (cytosol)

12668. MNXR184266_c
   acetyl-CoA + BCCP-monomers <-> N(6)-acetyl-L-lysine residue + CoA  (cytosol)

12669. MNXR184751_c
   nicotinamide + Protein-L-lysine + 2''-O-acetyl-ADP-D-ribose <-> N(6)-acetyl-L-lysine residue + NAD(+) + H2O  (cytosol)

12670. MNXR185143_c
   nicotinamide + (6)-[1,1-(5-adenosylyl-alpha-D-ribose-1,2-di-O-yl)ethyl]-L-lysine residue <-> N(6)-acetyl-L-lysine residue + NAD(+)  (cytosol)

12671. MNXR185282_c
   BCCP-monomers + nicotinamide + 2''-O-acetyl-ADP-D-ribose <-> N(6)-acetyl-L-lysine residue + NAD(+) + H2O  (cytosol)

12672. MNXR185546_c
   acetate + Protein-L-lysine <-> N(6)-acetyl-L-lysine residue + H2O  (cytosol)

12673. MNXR185827_c
   acetyl-CoA + Protein-L-lysine <-> N(6)-acetyl-L-lysine residue + CoA  (cytosol)

12674. MNXR185895_c
   acetamide + (S)-2-amino-6-oxohexanoate residue + H2O2 <-> N(6)-acetyl-L-lysine residue + O2 + H2O  (cytosol)

12675. MNXR109362_c
   H(+) + NADH + quinolin-2-ol + O2 <-> 5,6-dihydroquinoline-2,5,6-triol + NAD(+)  (cytosol)

12676. MNXR109363_c
   H(+) + NADH + quinolin-2-ol + O2 <-> quinoline-2,8-diol + NAD(+) + H2O  (cytosol)

12677. MNXR118540_c
   quinoline-2,8-diol + a reduced unknown two electron carrier <-> quinolin-8-ol + Acceptor + H2O  (cytosol)

12678. MNXR166438_c
   AH2 + quinoline-2,8-diol <-> A + quinolin-8-ol + H2O  (cytosol)

12679. MNXR135302_c
   AH2 + coproporphyrin III <-> A + coproporphyrinogen III  (cytosol)

12680. MNXR135316_c
   AH2 + juglone + O2 <-> A + 3,5-dihydroxy-1,4-naphthoquinone + H2O  (cytosol)

12681. MNXR135325_c
   AH2 + [eIF5A-precursor]-deoxyhypusine + O2 <-> A + Protein N6-[(R)-4-amino-2-hydroxybutyl]-L-lysine + H2O  (cytosol)

12682. MNXR135338_c
   AH2 + 1-Alkyl-2-acylglycerophosphoethanolamine + O2 <-> A + O-1-Alk-1-enyl-2-acyl-sn-glycero-3-phosphoethanolamine + 2 H2O  (cytosol)

12683. MNXR135347_c
   AH2 + 7-dehydrodesmosterol <-> A + 5alpha-cholesta-7,24-dien-3beta-ol  (cytosol)

12684. MNXR135351_c
   AH2 + 7alpha-hydroxyandrost-4-ene-3,17-dione <-> A + 7alpha -hydroxytestosterone  (cytosol)

12685. MNXR135359_c
   AH2 + all-trans-zeta-carotene + O2 <-> A + all-trans-neurosporene + 2 H2O  (cytosol)

12686. MNXR135360_c
   AH2 + all-trans-lycopene <-> A + all-trans-zeta-carotene  (cytosol)

12687. MNXR135361_c
   AH2 + beta-zeacarotene <-> A + all-trans-neurosporene  (cytosol)

12688. MNXR135362_c
   gamma-carotene + AH2 + H2 <-> A + beta-zeacarotene  (cytosol)

12689. MNXR135364_c
   AH2 + 11-dehydrocorticosterone <-> A + 21-Hydroxy-5beta-pregnane-3,11,20-trione  (cytosol)

12690. MNXR135365_c
   AH2 + 11beta-hydroxyprogesterone + O2 <-> A + 21-deoxycortisol + H2O  (cytosol)

12691. MNXR135376_c
   AH2 + uroporphyrinogen I <-> Uroporphyrin I + A  (cytosol)

12692. MNXR180941_c
   Uroporphyrin I + NADP(+) <-> uroporphyrinogen I + NADPH  (cytosol)

12693. MNXR109260_c
   Reduced acceptor + uroporphyrinogen I <-> uroporphyrin I + Acceptor  (cytosol)

12694. MNXR162517_c
   uroporphyrinogen III <-> uroporphyrin I  (cytosol)

12695. MNXR107396_c
   Reduced acceptor + cyclohex-2-enone <-> cyclohexanone + Acceptor  (cytosol)

12696. MNXR115789_c
   a reduced unknown two electron carrier + cyclohex-2-enone <-> cyclohexanone + Acceptor  (cytosol)

12697. MNXR133216_c
   H(+) + cyclohex-2-enone + NADPH <-> NADP(+) + cyclohexanone  (cytosol)

12698. MNXR111344_c
   H(+) + 2',7-dihydroxy-4',5'-methylenedioxyisoflavone + NADPH <-> NADP(+) + (-)-Sophorol  (cytosol)

12699. MNXR111345_c
   H(+) + (-)-Sophorol + NADPH <-> NADP(+) + (-)-maackiain + H2O  (cytosol)

12700. MNXR111352_c
   NADP(+) + (R)-3-Hydroxyoctadecanoyl-[acp] <-> 3-Oxostearoyl-[acp] + NADPH  (cytosol)

12701. MNXR150058_c
   CO2 + 3-Oxostearoyl-[acp] + Acyl-carrier protein <-> palmitoyl-[acyl-carrier protein] (OLD) + carboxyacetyl-[acyl-carrier protein]  (cytosol)

12702. MNXR131541_c
   hexadecanoyl phosphate + sulfaniumyl group <-> palmitoyl-[acyl-carrier protein] (OLD) + phosphate  (cytosol)

12703. MNXR136603_c
   7 CO2 + 14 NADP(+) + palmitoyl-[acyl-carrier protein] (OLD) + 7 ACP + 7 H2O <-> Acyl-[acyl-carrier protein] + 7 Malonyl-acyl-carrierprotein- + 14 NADPH  (cytosol)

12704. MNXR136572_c
   acetyl-CoA + ACP <-> CoA + Acyl-[acyl-carrier protein]  (cytosol)

12705. MNXR136600_c
   6 CO2 + 12 NADP(+) + myristoyl-[acyl-carrier protein] + 6 ACP + 6 H2O <-> Acyl-[acyl-carrier protein] + 6 Malonyl-acyl-carrierprotein- + 12 NADPH  (cytosol)

12706. MNXR136601_c
   6 CO2 + 11 NADP(+) + 6 ACP + tetradecenoyl-[acyl-carrier protein] + 6 H2O <-> Acyl-[acyl-carrier protein] + 6 Malonyl-acyl-carrierprotein- + 11 NADPH  (cytosol)

12707. MNXR136604_c
   7 CO2 + 13 NADP(+) + 7 ACP + palmitoleoyl-[acyl-carrier protein] + 7 H2O <-> Acyl-[acyl-carrier protein] + 7 Malonyl-acyl-carrierprotein- + 13 NADPH  (cytosol)

12708. MNXR136606_c
   8 CO2 + 16 NADP(+) + a stearoyl-[acp] + 8 ACP + 8 H2O <-> Acyl-[acyl-carrier protein] + 8 Malonyl-acyl-carrierprotein- + 16 NADPH  (cytosol)

12709. MNXR136607_c
   8 CO2 + 15 NADP(+) + Oleoyl-[acyl-carrier protein] + 8 ACP + 8 H2O <-> Acyl-[acyl-carrier protein] + 8 Malonyl-acyl-carrierprotein- + 15 NADPH  (cytosol)

12710. MNXR147290_c
   NADH + a trans-2-enoyl-[acyl-carrier protein] <-> Acyl-[acyl-carrier protein] + NAD(+)  (cytosol)

12711. MNXR147292_c
   a trans-2-enoyl-[acyl-carrier protein] + NADPH <-> NADP(+) + Acyl-[acyl-carrier protein]  (cytosol)

12712. MNXR111364_c
   3 H(+) + 3,5-dibromo-4-hydroxybenzonitrile + O2 + 2 NADPH <-> 2 NADP(+) + 2,6-dibromohydroquinone + hydrogen cyanide + H2O  (cytosol)

12713. MNXR111369_c
   2,6-dibromohydroquinone <-> 2,6-dibromophenol  (cytosol)

12714. MNXR111368_c
   3,5-dibromo-4-hydroxybenzoate <-> 2,6-dibromophenol  (cytosol)

12715. MNXR111370_c
   2,6-dibromohydroquinone <-> 2-bromomaleylacetate  (cytosol)

12716. MNXR111366_c
   NADH + 2-bromomaleylacetate <-> maleylacetate + bromide + NAD(+)  (cytosol)

12717. MNXR109412_c
   2 H(+) + NADH + maleylacetate <-> cis,trans-4-hydroxymuconate semialdehyde + NAD(+) + H2O  (cytosol)

12718. MNXR109421_c
   H(+) + cis,trans-4-hydroxymuconate semialdehyde <-> hydroquinone + O2  (cytosol)

12719. MNXR109344_c
   beta-D-glucose 6-phosphate + hydroquinone <-> arbutin 6-phosphate + H2O  (cytosol)

12720. MNXR190490_c
   D-glucose 6-phosphate + hydroquinone <-> arbutin 6-phosphate + H2O  (cytosol)

12721. MNXR109623_c
   nitrite + hydroquinone + 6 e(-) <-> 4-aminophenol + 3 H2O  (cytosol)

12722. MNXR110591_c
   4-aminophenol + H2O <-> NH4(+) + 1,4-benzoquinone  (cytosol)

12723. MNXR108280_c
   4-methoxy-1-methyl-2-oxo-1,2-dihydropyridine-3-carboxylate + NH4(+) <-> ricinine + 2 H2O  (cytosol)

12724. MNXR108295_c
   diphosphate + AMP + Peptide diphthamide <-> ATP + NH4(+) + Peptide diphthine  (cytosol)

12725. MNXR108435_c
   H(+) + blasticidin S + H2O <-> deaminohydroxyblasticidin S + NH4(+)  (cytosol)

12726. MNXR108439_c
   H(+) + Monoamide of dicarboxylate + H2O <-> NH4(+) + Dicarboxylate  (cytosol)

12727. MNXR108683_c
   4-chlorophenylacetate + NH4(+) <-> 4-chlorophenylacetonitrile + 2 H2O  (cytosol)

12728. MNXR108832_c
   3,5-dibromo-4-hydroxybenzoate + NH4(+) <-> 3,5-dibromo-4-hydroxybenzonitrile + 2 H2O  (cytosol)

12729. MNXR111365_c
   H(+) + 3,5-dibromo-4-hydroxybenzonitrile + H2O <-> 3,5-dibromo-4-hydroxybenzamide  (cytosol)

12730. MNXR111367_c
   H(+) + 3,5-dibromo-4-hydroxybenzoate + NH4(+) <-> 3,5-dibromo-4-hydroxybenzamide + H2O  (cytosol)

12731. MNXR179868_c
   3,5-dibromo-4-hydroxybenzonitrile + O2 + NADPH <-> NADP(+) + 2,6-dibromohydroquinone + hydrogen cyanide + H2O  (cytosol)

12732. MNXR111421_c
   Thiobenzamide S-oxide + NADP(+) + H2O <-> H(+) + Thiobenzamide + O2 + NADPH  (cytosol)

12733. MNXR111422_c
   H(+) + Thiobenzamide S-oxide + O2 + NADPH <-> NADP(+) + Thiobenzamide S,S-dioxide + H2O  (cytosol)

12734. MNXR111539_c
   H(+) + caffeine + O2 + NADPH <-> NADP(+) + formaldehyde + theobromine + H2O  (cytosol)

12735. MNXR111541_c
   H(+) + O2 + NADPH + 1,7-dimethylxanthine <-> NADP(+) + 7-methylxanthine + formaldehyde + H2O  (cytosol)

12736. MNXR111543_c
   1-methyl-7H-xanthine + NADP(+) + formaldehyde + H2O <-> H(+) + O2 + NADPH + 1,7-dimethylxanthine  (cytosol)

12737. MNXR111523_c
   5-acetamido-6-formamido-3-methyluracil <-> 1,7-dimethylxanthine  (cytosol)

12738. MNXR111526_c
   1-methyl-7H-xanthine <-> 1,7-dimethylxanthine  (cytosol)

12739. MNXR111528_c
   1,7-dimethyluric acid <-> 1,7-dimethylxanthine  (cytosol)

12740. MNXR111537_c
   H(+) + NADH + caffeine + O2 <-> formaldehyde + 1,7-dimethylxanthine + NAD(+) + H2O  (cytosol)

12741. MNXR109495_c
   D-ribulose 5-phosphate + formaldehyde <-> D-arabino-hex-3-ulose 6-phosphate  (cytosol)

12742. MNXR109496_c
   beta-D-fructose 6-phosphate <-> D-arabino-hex-3-ulose 6-phosphate  (cytosol)

12743. MNXR132740_c
   D-arabino-hex-3-ulose 6-phosphate <-> keto-D-fructose 6-phosphate  (cytosol)

12744. MNXR123881_c
   H(+) + NADH + keto-D-fructose 6-phosphate <-> D-sorbitol 6-phosphate + NAD(+)  (cytosol)

12745. MNXR143782_c
   D-sorbitol 6-phosphate + NAD(P)+ <-> NAD(P)H + L-sorbose 1-phosphate  (cytosol)

12746. MNXR122563_c
   propanoate + NAD(P)H <-> NAD(P)+ + propanal + H2O  (cytosol)

12747. MNXR122567_c
   GDP-4-dehydro-3,6-dideoxy-alpha-D-mannose + NAD(P)H <-> NAD(P)+ + GDP-beta-L-colitose  (cytosol)

12748. MNXR122618_c
   NAD(P)+ + 2-hydroxyphenazine-1-carboxylate + H2O <-> NAD(P)H + O2 + phenazine-1-carboxylate  (cytosol)

12749. MNXR122663_c
   NAD(P)+ + CDP-ascarylose <-> NAD(P)H + CDP-4-dehydro-3,6-dideoxy-D-glucose epimer  (cytosol)

12750. MNXR122737_c
   NAD(P)+ + dihydrosanguinarine <-> NAD(P)H + sanguinarine  (cytosol)

12751. MNXR122750_c
   NAD(P)+ + 3beta-hydroxy-9beta-pimara-7,15-dien-19,6beta-olide <-> NAD(P)H + momilactone A  (cytosol)

12752. MNXR122801_c
   NAD(P)+ + (4R)-limonene 1,2-epoxide + H2O <-> NAD(P)H + O2 + (4R)-limonene  (cytosol)

12753. MNXR122802_c
   NAD(P)+ + (4S)-Limonene-1,2-epoxide + H2O <-> NAD(P)H + O2 + (4S)-limonene  (cytosol)

12754. MNXR122868_c
   NAD(P)+ + 4-hydroxy-2,5-dimethyl-furan-3(2H)-one <-> NAD(P)H + 4-hydroxy-5-methyl-2-methylenefuran-3(2H)-one  (cytosol)

12755. MNXR122960_c
   NAD(P)+ + dimethyl sulfide + H2O <-> NAD(P)H + dimethyl sulfoxide  (cytosol)

12756. MNXR123024_c
   NAD(P)+ + 5beta-cholestane-3alpha,7alpha-diol <-> NAD(P)H + 7alpha-hydroxy-5beta-cholestan-3-one  (cytosol)

12757. MNXR123053_c
   NAD(P)+ + 5-chloro-3-oxoadipate <-> NAD(P)H + 5-chloromaleylacetate  (cytosol)

12758. MNXR123057_c
   NAD(P)+ + 2,5-dichloro-3-oxoadipate <-> NAD(P)H + (2E)-2,5-Dichloro-4-oxo-2-hexenedioic acid  (cytosol)

12759. MNXR123086_c
   acetyl-CoA + CO2 + NAD(P)H <-> NAD(P)+ + 3-oxopropanoate + CoA  (cytosol)

12760. MNXR123175_c
   NAD(P)+ + 4-(gamma-L-glutamylamino)butanal + H2O <-> 4-(gamma-L-glutamylamino)butanoate + NAD(P)H  (cytosol)

12761. MNXR111060_c
   2 H(+) + NADH + 4-(gamma-L-glutamylamino)butanoate <-> 4-(gamma-L-glutamylamino)butanal + NAD(+) + H2O  (cytosol)

12762. MNXR145006_c
   4-(gamma-L-glutamylamino)butanal + NH4(+) + H2O2 <-> gamma-L-glutamylputrescine + O2 + H2O  (cytosol)

12763. MNXR145008_c
   putrescine + ATP + L-glutamate <-> H(+) + ADP + gamma-L-glutamylputrescine + phosphate  (cytosol)

12764. MNXR157739_c
   Gamma glutamyl spermidine + O2 + H2O <-> 4-(gamma-L-glutamylamino)butanal + propane-1,3-diamine + H2O2  (cytosol)

12765. MNXR118072_c
   a [deoxyhypusine synthase]-L-lysine + dehydrospermidine <-> propane-1,3-diamine + a [deoxyhypusine synthase]-N-(4-aminobutylidene)-lysine  (cytosol)

12766. MNXR121877_c
   N-(3-aminopropyl)hydroxylamine + NADP(+) + H2O <-> propane-1,3-diamine + O2 + NADPH  (cytosol)

12767. MNXR121945_c
   pyrazolidine + a reduced unknown two electron carrier <-> propane-1,3-diamine + Acceptor  (cytosol)

12768. MNXR123885_c
   spermidine + Acceptor + H2O <-> propane-1,3-diamine + a reduced unknown two electron carrier + 4-aminobutanal  (cytosol)

12769. MNXR129767_c
   norspermidine + O2 + H2O <-> propane-1,3-diamine + H2O2 + 3-aminopropanal  (cytosol)

12770. MNXR130372_c
   carbamoyl phosphate + propane-1,3-diamine <-> N-Carbamoyl-1,3-diaminopropane + phosphate  (cytosol)

12771. MNXR133911_c
   Reduced acceptor + NH4(+) + 3-aminopropanal <-> propane-1,3-diamine + Acceptor + H2O  (cytosol)

12772. MNXR137719_c
   propane-1,3-diamine + O2 + H2O <-> NH4(+) + H2O2 + 3-aminopropanaldehyde  (cytosol)

12773. MNXR109016_c
   H(+) + 1-(4-amino-2-methylpyrimidin-5-ylmethyl)-3-(2-hydroxyethyl)-2-methylpyridinium bromide + H2O <-> NH4(+) + 1-(4-hydroxy-2-methylpyrimidin-5-ylmethyl)-3-(2-hydroxyethyl)-2-methylpyridinium bromide  (cytosol)

12774. MNXR109104_c
   methylselenol + 2-oxobutanoate + NH4(+) <-> L-selenomethionine + H2O  (cytosol)

12775. MNXR109108_c
   L-selenomethionine <-> Selenomethionine Se-oxide  (cytosol)

12776. MNXR130165_c
   L-selenomethionine + O2 + NADPH <-> L-Selenomethionine selenoxide + NADP(+) + H2O  (cytosol)

12777. MNXR111545_c
   H(+) + O2 + NADPH + theobromine <-> NADP(+) + 7-methylxanthine + formaldehyde + H2O  (cytosol)

12778. MNXR111547_c
   3-methylxanthine + NADP(+) + formaldehyde + H2O <-> H(+) + O2 + NADPH + theobromine  (cytosol)

12779. MNXR111538_c
   H(+) + NADH + caffeine + O2 <-> formaldehyde + NAD(+) + theobromine + H2O  (cytosol)

12780. MNXR110040_c
   methylamine + O2 + H2O <-> NH4(+) + H2O2 + formaldehyde  (cytosol)

12781. MNXR109170_c
   CO2 + 5-aminoimidazole-4-carboxylic acid + NH4(+) <-> H(+) + 5-ureidoimidazole-4-carboxylic acid + H2O  (cytosol)

12782. MNXR107332_c
   xanthine + H2O <-> 5-ureidoimidazole-4-carboxylic acid  (cytosol)

12783. MNXR109303_c
   4-hydroxy-4-methylglutamate + H2O <-> (R)-4-hydroxy-4-methyl-2-oxoglutarate + NH4(+)  (cytosol)